Lactobacillus plantarum strain Lp790 (Tjmoutinho/Lactobacillus): Pyrimidine metabolism
Organism: Lactiplantibacillus plantarum
43 reactions and 44 genes.
The model file names no subsystems; reactions are grouped by the subsystem or pathway that their identifiers have in BiGG, VMH, KEGG or MetaCyc, so a group may be only a fragment of its pathway.

reaction | equation | compartment | EC | gene rule | PMID
rxn00364_c: ATP:CMP phosphotransferase | ATP + CMP + H+ <-> ADP + CDP | cytosol | 2.7.4.14, 2.7.4.25 | 1590_._483_._peg_._2525 | -
rxn06076_c: 2'-Deoxycytidine diphosphate:oxidized-thioredoxin 2'-oxidoreductase | CDP + trdrd -> H2O + dCDP + trdox | cytosol | 1.17.4.1 | (1590_._483_._peg_._201 or 1590_._483_._peg_._3136) and (1590_._483_._peg_._202 or 1590_._483_._peg_._625) and (1590_._483_._peg_._204 or 1590_._483_._peg_._624) | -
rxn01673_c: ATP:dCDP phosphotransferase | ATP + dCDP <-> ADP + dCTP | cytosol | 2.7.4.6 | 1590_._483_._peg_._1788 | -
rxn01219_c: ATP:dCMP phosphotransferase | ATP + H+ + dCMP <-> ADP + dCDP | cytosol | 2.7.4.14, 2.7.4.25 | 1590_._483_._peg_._2525 | -
rxn05289_c: NADPH:oxidized-thioredoxin oxidoreductase | NADPH + H+ + trdox <-> NADP + trdrd | cytosol | 1.6.4.5, 1.8.1.9 | 1590_._483_._peg_._2750 or 1590_._483_._peg_._485 | -
rxn05235_c: 2'-Deoxyuridine 5'-triphosphate:oxydized-thioredoxin 2'-oxidoreductase | CTP + trdrd -> H2O + dCTP + trdox | cytosol | 1.17.4.2 | 1590_._483_._peg_._198 or 1590_._483_._peg_._3434 | -
rxn05236_c: 2'-Deoxyuridine 5'-triphosphate:oxydized-thioredoxin 2'-oxidoreductase | UTP + trdrd -> H2O + dUTP + trdox | cytosol | 1.17.4.2 | 1590_._483_._peg_._198 or 1590_._483_._peg_._3434 | -
rxn01678_c: ATP:dUDP phosphotransferase | ATP + dUDP <-> ADP + dUTP | cytosol | 2.7.4.6 | 1590_._483_._peg_._1788 | -
rxn01519_c: dUTP nucleotidohydrolase | H2O + dUTP -> PPi + 2 H+ + dUMP | cytosol | 3.6.1.19, 3.6.1.23 | 1590_._483_._peg_._2310 or 1590_._483_._peg_._994 | -
rxn01518_c: ATP:deoxyuridine 5'-phosphotransferase | ATP + Deoxyuridine <-> ADP + H+ + dUMP | cytosol | 2.7.1.21 | 1590_._483_._peg_._571 | -
rxn01517_c: ATP:dUMP phosphotransferase | ATP + H+ + dUMP <-> ADP + dUDP | cytosol | 2.7.4.4, 2.7.4.9 | 1590_._483_._peg_._1472 | -
rxn01520_c: 5,10-Methylenetetrahydrofolate:dUMP C-methyltransferase | 5-10-Methylenetetrahydrofolate + dUMP -> dTMP + Dihydrofolate | cytosol | 2.1.1.45 | 1590_._483_._peg_._2536 | -
rxn01143_c: ATP:thymidine 5'-phosphotransferase | ATP + Thymidine <-> ADP + H+ + dTMP | cytosol | 2.7.1.21 | 1590_._483_._peg_._571 | -
rxn01513_c: ATP:dTMP phosphotransferase | ATP + H+ + dTMP <-> ADP + dTDP | cytosol | 2.7.4.12, 2.7.4.13, 2.7.4.9 | 1590_._483_._peg_._1344 | -
rxn01512_c: ATP:dTDP phosphotransferase | ATP + dTDP <-> ADP + TTP | cytosol | 2.7.4.6 | 1590_._483_._peg_._1788 | -
rxn06075_c: 2'-Deoxyuridine 5'-diphosphate:oxidized-thioredoxin 2'-oxidoreductase | UDP + trdrd -> H2O + dUDP + trdox | cytosol | 1.17.4.1 | (1590_._483_._peg_._201 or 1590_._483_._peg_._3136) and (1590_._483_._peg_._202 or 1590_._483_._peg_._625) and (1590_._483_._peg_._204 or 1590_._483_._peg_._624) | -
rxn00409_c: ATP:CDP phosphotransferase | ATP + CDP <-> ADP + CTP | cytosol | 2.7.4.6 | 1590_._483_._peg_._1788 | -
rxn00410_c: UTP:ammonia ligase(ADP-forming) | ATP + NH3 + UTP <-> ADP + Phosphate + CTP + 2 H+ | cytosol | 6.3.4.2 | 1590_._483_._peg_._1944 or 1590_._483_._peg_._2763 | -
rxn01217_c: dCMP aminohydrolase | H2O + H+ + dCMP -> NH3 + dUMP | cytosol | 3.5.4.12 | 1590_._483_._peg_._1402 | -
rxn01362_c: Orotidine-5'-phosphate:diphosphate phospho-alpha-D-ribosyl-transferase | PRPP + Orotate -> PPi + H+ + Orotidylic acid | cytosol | 2.4.2.10 | 1590_._483_._peg_._3863 or 1590_._483_._peg_._3842 | -
rxn00710_c: orotidine-5'-phosphate carboxy-lyase (UMP-forming) | H+ + Orotidylic acid -> CO2 + UMP | cytosol | 4.1.1.23 | 1590_._483_._peg_._3862 | -
rxn00713_c: GTP:uridine 5'-phosphotransferase | GTP + Uridine <-> GDP + H+ + UMP | cytosol | 2.7.1.48 | 1590_._483_._peg_._2242 | -
rxn00119_c: ATP:UMP phosphotransferase | ATP + H+ + UMP <-> ADP + UDP | cytosol | 2.7.4.14, 2.7.4.22, 2.7.4.4 | 1590_._483_._peg_._3659 or 1590_._483_._peg_._1472 | -
rxn00709_c: ATP:uridine 5'-phosphotransferase | ATP + Uridine <-> ADP + H+ + UMP | cytosol | 2.7.1.48 | 1590_._483_._peg_._2242 | -
rxn00715_c: ITP:uridine 5'-phosphotransferase | ITP + Uridine <-> H+ + IDP + UMP | cytosol | 2.7.1.48 | 1590_._483_._peg_._2242 | -
rxn00707_c: ITP:cytidine 5'-phosphotransferase | ITP + Cytidine <-> CMP + H+ + IDP | cytosol | 2.7.1.48 | 1590_._483_._peg_._2525 | -
rxn01465_c: (S)-Dihydroorotate amidohydrolase | H2O + S-Dihydroorotate <-> H+ + N-Carbamoyl-L-aspartate | cytosol | 3.5.2.3 | 1590_._483_._peg_._3858 | -
rxn00369_c: GTP:cytidine 5'-phosphotransferase | GTP + Cytidine <-> GDP + CMP + H+ | cytosol | 2.7.1.-, 2.7.1.48 | 1590_._483_._peg_._2242 | -
rxn02762_c: 2',3'-Cyclic CMP 3'-nucleotidohydrolase | H2O + 2',3'-Cyclic CMP -> H+ + 3'-CMP | cytosol | 3.1.4.16 | 1590_._483_._peg_._988 | -
rxn00719_c: 5,6-Dihydrouracil:NAD+ oxidoreductase | NAD + Hydrouracil <-> NADH + H+ + Uracil | cytosol | 1.3.1.1 | 1590_._483_._peg_._1588 | -
rxn00776_c: uracil hydro-lyase (adding D-ribose 5-phosphate;pseudouridine-5'-phosphate-forming) | Uracil + ribose-5-phosphate -> H2O + Pseudouridine 5'-phosphate | cytosol | 3.2.-.-, 4.2.1.70 | 1590_._483_._peg_._1268 and 1590_._483_._peg_._2360 and 1590_._483_._peg_._2520 | -
rxn00711_c: UMP:diphosphate phospho-alpha-D-ribosyltransferase | Uracil + PRPP -> PPi + H+ + UMP | cytosol | 2.4.2.9 | (1590_._483_._peg_._2361 or 1590_._483_._peg_._3856) and 1590_._483_._peg_._576 | -
rxn01366_c: Uridine:phosphate alpha-D-ribosyltransferase | Phosphate + Uridine <-> Uracil + Ribose 1-phosphate | cytosol | 2.4.2.2, 2.4.2.3 | 1590_._483_._peg_._1866 | -
rxn02522_c: 2',3'-Cyclic UMP 3'-nucleotidohydrolase | H2O + 2',3'-Cyclic UMP -> H+ + 3'-UMP | cytosol | 3.1.4.16 | 1590_._483_._peg_._988 | -
rxn00414_c: hydrogen-carbonate:L-glutamine amido-ligase (ADP-forming, carbamate-phosphorylating) | H2O + 2 ATP + L-Glutamine + H2CO3 -> 2 ADP + Phosphate + L-Glutamate + 2 H+ + Carbamoylphosphate | cytosol | 6.3.5.5 | (1590_._483_._peg_._1921 or 1590_._483_._peg_._2362 or 1590_._483_._peg_._3859) and (1590_._483_._peg_._1922 or 1590_._483_._peg_._2363 or 1590_._483_._peg_._3860) | -
rxn01018_c: Carbamoyl-phosphate:L-aspartate carbamoyltransferase | L-Aspartate + Carbamoylphosphate -> Phosphate + H+ + N-Carbamoyl-L-aspartate | cytosol | 2.1.3.2 | 1590_._483_._peg_._3857 | -
rxn00365_c: ATP:cytidine 5'-phosphotransferase | ATP + Cytidine <-> ADP + CMP + H+ | cytosol | 2.7.1.-, 2.7.1.213, 2.7.1.48 | 1590_._483_._peg_._2242 | -
rxn01800_c: Deoxycytidine aminohydrolase | H2O + H+ + Deoxycytidine -> NH3 + Deoxyuridine | cytosol | 3.5.4.14, 3.5.4.5 | 1590_._483_._peg_._1460 | -
rxn01368_c: Cytidine aminohydrolase | H2O + H+ + Cytidine -> NH3 + Uridine | cytosol | 3.5.4.5 | 1590_._483_._peg_._1460 | -
rxn01027_c: 5,6-Dihydrothymine:NAD+ oxidoreductase | NAD + Dihydrothymine <-> NADH + H+ + Thymine | cytosol | 1.3.1.1 | 1590_._483_._peg_._1588 | -
rxn00117_c: ATP:UDP phosphotransferase | ATP + UDP <-> ADP + UTP | cytosol | 2.7.4.6 | 1590_._483_._peg_._1788 | -
rxn00412_c: UTP:L-glutamine amido-ligase (ADP-forming) | H2O + ATP + L-Glutamine + UTP -> ADP + Phosphate + L-Glutamate + CTP + 2 H+ | cytosol | 6.3.4.2 | 1590_._483_._peg_._1944 or 1590_._483_._peg_._2763 | -
rxn00368_c: UTP:cytidine 5'-phosphotransferase | UTP + Cytidine <-> UDP + CMP + H+ | cytosol | 2.7.1.48 | 1590_._483_._peg_._2242 | -

Genes: 1590_._483_._peg_._2525, 1590_._483_._peg_._1788, 1590_._483_._peg_._198, 1590_._483_._peg_._3434, 1590_._483_._peg_._3862, 1590_._483_._peg_._1402, 1590_._483_._peg_._3863, 1590_._483_._peg_._3842, 1590_._483_._peg_._3858, 1590_._483_._peg_._2242, 1590_._483_._peg_._988, 1590_._483_._peg_._571, 1590_._483_._peg_._1588, 1590_._483_._peg_._1268, 1590_._483_._peg_._2360, 1590_._483_._peg_._2520, 1590_._483_._peg_._2361, 1590_._483_._peg_._3856, 1590_._483_._peg_._576, 1590_._483_._peg_._1944, 1590_._483_._peg_._2763, 1590_._483_._peg_._3857, 1590_._483_._peg_._1921, 1590_._483_._peg_._2362, 1590_._483_._peg_._3859, 1590_._483_._peg_._1922, 1590_._483_._peg_._2363, 1590_._483_._peg_._3860, 1590_._483_._peg_._1866, 1590_._483_._peg_._1472, 1590_._483_._peg_._1460, 1590_._483_._peg_._201, 1590_._483_._peg_._3136, 1590_._483_._peg_._202, 1590_._483_._peg_._625, 1590_._483_._peg_._204, 1590_._483_._peg_._624, 1590_._483_._peg_._3659, 1590_._483_._peg_._2310, 1590_._483_._peg_._994, 1590_._483_._peg_._1344, 1590_._483_._peg_._2750, 1590_._483_._peg_._485, 1590_._483_._peg_._2536